One subsystem of AGORA2 Escherichia coli O104 H4 str 11 4632 C3, a genome-scale metabolic model of Escherichia coli O104 H4 str 11 4632 C3, version 2.01: 4 reactions and 2 genes.

- Coniferaldehyde + H2O + NADP+ <=> Ferulate + 2 H+ + NADPH in the cytosol. Coniferyl aldehyde:NADP oxidoreductase, encoded by WP_000173200.1 or EUMG_RS02640.
- Coniferaldehyde + H2O + NAD+ <=> Ferulate + 2 H+ + NADH in the cytosol. Coniferyl aldehyde:NAD oxidoreductase, encoded by WP_000173200.1 or EUMG_RS02640.
- H2O + NADP+ + Sinapaldehyde <=> 2 H+ + NADPH + Sinapate in the cytosol. sinapoyl aldehyde:NADP oxidoreductase, encoded by WP_000173200.1 or EUMG_RS02640.
- H2O + NAD+ + Sinapaldehyde <=> 2 H+ + NADH + Sinapate in the cytosol. sinapoyl aldehyde:NAD oxidoreductase, encoded by WP_000173200.1 or EUMG_RS02640.

Subsystem: Phenylpropanoid biosynthesis